AGORA2 Escherichia coli KTE70: Urea cycle
Organism: Escherichia coli KTE70
9 reactions and 19 genes.

- Acetyl-CoA + L-glutamate => N-acetyl-L-glutamate(2-) + CoA + H+ in the cytosol. N-acetylglutamate synthase (EC 2.3.1.1), encoded by 1182677.3.3556_1.peg.
- N(2)-acetyl-L-ornithine + H2O <=> Acetate + Ornithine in the cytosol. Acetylornithine deacetylase, reversible (EC 3.5.1.14, 3.5.1.16), encoded by 1182677.3.1264_14.peg or 1182677.3.1967_10.peg or 1182677.3.3377_14.peg or 1182677.3.4242_8.peg.
- L-arginine + Glycine <=> guanidinoacetic acid + Ornithine in the cytosol. Glycine Amidinotransferase, Cytosolic (EC 2.1.4.1), encoded by A1UC_RS06900 or A1UC_RS24710 or A1UC_RS20585 or A1UC_RS14860.
- Carbamoyl phosphate + Ornithine <=> L-citrulline + H+ + phosphate in the cytosol. ornithine carbamoyltransferase (EC 2.1.3.3), encoded by 1182677.3.5319_21.peg.
- H+ + Ornithine => CO2 + Putrescine in the cytosol. Ornithine Decarboxylase (EC 4.1.1.17), encoded by (WP_000839808.1 or WP_001571111.1 or A1UC_RS12420 or A1UC_RS21240) or (WP_001120724.1 or A1UC_RS13045).
- S-Adenosylmethioninamine + Putrescine => 5-Methylthioadenosine + H+ + Spermidine in the cytosol. Spermidine Synthase (EC 2.5.1.16), encoded by A1UC_RS24130.
- 2-acetamido-5-oxopentanoate + NADP+ + phosphate <=> N-acetyl-L-gamma-glutamyl phosphate(3-) + H+ + NADPH in the cytosol. N-acetyl-g-glutamyl-phosphate reductase (EC 1.2.1.38), encoded by 1182677.3.4929_5.peg.
- L-Glutamate 5-semialdehyde => 1-Pyrroline-5-carboxylate + H2O + H+ in the cytosol. L-Glutamate 5-Semialdehyde Dehydratase (Spontaneous), no gene assigned.
- L-glutamine + Pyruvate => 2-oxoglutaramate + L-alanine in the cytosol. L-Glutamine:Pyruvate Aminotransferase (EC 2.6.1.15), encoded by WP_000069209.1.